Cardiolipin Biosynthesis CL(14:0/22:6(4Z,7Z,10Z,13Z,16Z,19Z)/18:2(9Z,12Z)/20:5(5Z,8Z,11Z,14Z,17Z)) (PW223105)

Organism: Homo sapiens
Category: Metabolic

Summary:
Cardiolipin (CL) is an important component of the inner mitochondrial membrane where it constitutes about 20% of the total lipid composition. It is essential for the optimal function of numerous enzymes that are involved in mitochondrial energy metabolism (Wikipedia). Cardiolipin biosynthesis occurs mainly in the mitochondria, but there also exists an alternative synthesis route for CDP-diacylglycerol that takes place in the endoplasmic reticulum. This second route may supplement this pathway. All membrane-localized enzymes are coloured dark green in the image. First, dihydroxyacetone phosphate (or glycerone phosphate) from glycolysis is used by the cytosolic enzyme glycerol-3-phosphate dehydrogenase [NAD(+)] to synthesize sn-glycerol 3-phosphate. Second, the mitochondrial outer membrane enzyme glycerol-3-phosphate acyltransferase esterifies an acyl-group to the sn-1 position of sn-glycerol 3-phosphate to form 1-acyl-sn-glycerol 3-phosphate (lysophosphatidic acid or LPA). Third, the enzyme 1-acyl-sn-glycerol-3-phosphate acyltransferase converts LPA into phosphatidic acid (PA or 1,2-diacyl-sn-glycerol 3-phosphate) by esterifying an acyl-group to the sn-2 position of the glycerol backbone. PA is then transferred to the inner mitochondrial membrane to continue cardiolipin synthesis. Fourth, magnesium-dependent phosphatidate cytidylyltransferase catalyzes the conversion of PA into CDP-diacylglycerol. Fifth, CDP-diacylglycerol--glycerol-3-phosphate 3-phosphatidyltransferase synthesizes phosphatidylglycerophosphate (PGP). Sixth, phosphatidylglycerophosphatase and protein-tyrosine phosphatase dephosphorylates PGP to form phosphatidylglycerol (PG). Last, cardiolipin synthase catalyzes the synthesis of cardiolipin by transferring a phosphatidyl group from a second CDP-diacylglycerol to PG. It requires a divalent metal cation cofactor.

Proteins:
Glycerol-3-phosphate dehydrogenase [NAD(+)], cytoplasmic (GPD1, P21695); 1-Acyl-sn-glycerol-3-phosphate acyltransferase epsilon (AGPAT5, Q9NUQ2); Phosphatidate cytidylyltransferase 2 (CDS2, O95674); CDP-diacylglycerol--glycerol-3-phosphate 3-phosphatidyltransferase, mitochondrial (PGS1, Q32NB8); Phosphatidylglycerophosphatase and protein-tyrosine phosphatase 1 (PTPMT1, Q8WUK0); Cardiolipin synthase (CRLS1, Q9UJA2); Glycerol-3-phosphate acyltransferase

Genes in the diagram:
GPAM

Metabolites:
CDP-DG(14:0/18:1(9Z)); Coenzyme A; Cytidine monophosphate; Cytidine triphosphate; Dihydroxyacetone phosphate; Glycerol 3-phosphate; Hydrogen Ion; LysoPA(14:0/0:0); NAD; NADH; Oleoyl-CoA; PA(14:0/18:1(9Z)); PG(16:0/16:0); PGP(14:0/18:1(9Z)); Phosphate; Pyrophosphate; Tetradecanoyl-CoA ; Water

Reactions among these elements:
1. Dihydroxyacetone phosphate + NADH => Glycerol 3-phosphate + NAD; catalyst: Glycerol-3-phosphate dehydrogenase [NAD(+)], cytoplasmic (GPD1)
2. CDP-DG(14:0/18:1(9Z)) + Glycerol 3-phosphate => PGP(14:0/18:1(9Z)) + Cytidine monophosphate; catalyst: CDP-diacylglycerol--glycerol-3-phosphate 3-phosphatidyltransferase, mitochondrial
3. Tetradecanoyl-CoA  + Glycerol 3-phosphate => Coenzyme A + LysoPA(14:0/0:0); catalyst: Glycerol-3-phosphate acyltransferase (GPAM), glycerol-3-phosphate acyltransferase
4. LysoPA(14:0/0:0) + Oleoyl-CoA => Coenzyme A + PA(14:0/18:1(9Z)); catalyst: 1-Acyl-sn-glycerol-3-phosphate acyltransferase epsilon

References:
PMID 16678169, PMID 21173190, PMID 22409430, PMID 16460752